A KEGG organism pathway
Organism: Corynebacterium poyangense (Prokaryotes > Bacteria > Actinomycetota > Corynebacterium) (part 5 of 6)
Genes are placed on KEGG's reference pathway by orthology. The organism may not use every step.

## Further reactions
L-erythro-4-Hydroxyglutamate <=> L-4-Hydroxyglutamate semialdehyde. L-erythro-4-Hydroxyglutamate + NADH + H+ <=> L-4-Hydroxyglutamate semialdehyde + NAD+ + H2O (R05051, EC 1.2.1.88). Catalysed by RHH-type transcriptional regulator, proline utilization regulon repressor / proline dehydrogenase / delta 1-pyrroline-5-carboxylate dehydrogenase: GP475_11240.
Glyoxylate <=> Glycolate. Glycolate + Acceptor <=> Glyoxylate + Reduced acceptor (R00476, EC 1.1.99.14). Catalysed by glycolate dehydrogenase FAD-linked subunit: GP475_09115.
Pyridoxine <=> Pyridoxine phosphate. ATP + Pyridoxine <=> ADP + Pyridoxine phosphate (R01909, EC 2.7.1.35). Catalysed by pyridoxine kinase: thiD (GP475_06285).
Pyruvate <=> (S)-Lactate. (S)-Lactate + 2 Ferricytochrome c <=> Pyruvate + 2 Ferrocytochrome c + 2 H+ (R00196, EC 1.1.2.3). Catalysed by L-lactate dehydrogenase (cytochrome): GP475_12160.
Acetate <=> Acetyl adenylate. ATP + Acetate <=> Diphosphate + Acetyl adenylate (R00316, EC 6.2.1.1). Catalysed by acetyl-CoA synthetase: GP475_00600, GP475_10835.
Acetyl adenylate <=> Acetyl-CoA. Acetyl adenylate + CoA <=> AMP + Acetyl-CoA (R00236, EC 6.2.1.1). Catalysed by acetyl-CoA synthetase: GP475_00600, GP475_10835.
Acetaldehyde <=> Acetate. Acetaldehyde + NADP+ + H2O <=> Acetate + NADPH + H+ (R00711, EC 1.2.1.-). Catalysed by aldehyde dehydrogenase: GP475_11165.
Acetyl phosphate <=> Acetate. Acetyl phosphate + H2O <=> Acetate + Orthophosphate (R00317, EC 3.6.1.7). Catalysed by acylphosphatase: GP475_07485.
Pyruvate <=> Acetyl-CoA. Pyruvate + CoA + NAD+ <=> Acetyl-CoA + CO2 + NADH + H+ (R00209, EC 1.2.1.104). Catalysed by pyruvate dehydrogenase E1 component: aceE (GP475_08190); dihydrolipoyl dehydrogenase: lpdA; pyruvate dehydrogenase E2 component (dihydrolipoyllysine-residue acetyltransferase): sucB (GP475_08020).
Pyruvate <=> Acetyl-CoA. Acetyl-CoA + Formate <=> CoA + Pyruvate (R00212, EC 2.3.1.54). Catalysed by formate C-acetyltransferase: GP475_05755.
Pyruvate <=> (R)-Lactate. (R)-Lactate + Acceptor <=> Pyruvate + Reduced acceptor (R00297, EC 1.1.99.6). Catalysed by D-lactate dehydrogenase: GP475_09075.
Pyruvate <=> (S)-Lactate. (S)-Lactate + NAD+ <=> Pyruvate + NADH + H+ (R00703, EC 1.1.1.27). Catalysed by L-lactate dehydrogenase: GP475_03695, GP475_11865.
Pyruvate <=> L-Cysteine. L-Cysteine + H2O <=> Hydrogen sulfide + Pyruvate + Ammonia (R00782, EC 4.4.1.13). Catalysed by cysteine-S-conjugate beta-lyase: GP475_08405.
L-Cystine <=> Thiocysteine. L-Cystine + H2O <=> Pyruvate + Ammonia + Thiocysteine (R02408, EC 4.4.1.13). Catalysed by cysteine-S-conjugate beta-lyase: GP475_08405.
D-Alanine <=> D-Alanyl-D-alanine. ATP + 2 D-Alanine <=> ADP + Orthophosphate + D-Alanyl-D-alanine (R01150, EC 6.3.2.4). Catalysed by D-alanine-D-alanine ligase: GP475_05325.
Pyruvate <=> Mercaptopyruvate. Mercaptopyruvate + Thioredoxin <=> Hydrogen sulfide + Pyruvate + Thioredoxin disulfide (R03105, EC 2.8.1.2). Catalysed by thiosulfate/3-mercaptopyruvate sulfurtransferase: GP475_03035, GP475_08070, GP475_11125.
Pyruvate <=> Acetate. Pyruvate + Ubiquinone + H2O <=> Acetate + Ubiquinol + CO2 (R03145, EC 1.2.5.1). Catalysed by pyruvate dehydrogenase (quinone): GP475_10295.
L-Cysteine + [Enzyme]-cysteine <=> [Enzyme]-S-sulfanylcysteine. [Enzyme]-cysteine + L-Cysteine <=> [Enzyme]-S-sulfanylcysteine + L-Alanine (R07460, EC 2.8.1.7). Catalysed by cysteine desulfurase: GP475_05000.
Taurine <=> Sulfoacetaldehyde. Taurine + 2-Oxoglutarate <=> Sulfoacetaldehyde + L-Glutamate (R01684, EC 2.6.1.55). Catalysed by taurine---2-oxoglutarate transaminase: GP475_00650.
Phosphoenolpyruvate <=> Pyruvate. Nucleoside triphosphate + Pyruvate <=> NDP + Phosphoenolpyruvate (R02320, EC 2.7.1.40). Catalysed by pyruvate kinase: pyk.
2-Oxoglutarate <=> Succinyl-CoA. 2-Oxoglutarate + CoA + NAD+ <=> Succinyl-CoA + CO2 + NADH + H+ (R08549, EC 1.2.1.105). Catalysed by dihydrolipoyl dehydrogenase: lpdA; multifunctional 2-oxoglutarate metabolism enzyme: GP475_04690.
D-Glutamate <=> D-Glutamine. D-Glutamine + H2O <=> D-Glutamate + Ammonia (R01579, EC 3.5.1.2). Catalysed by phosphoribosylformylglycinamidine synthase subunit PurQ / glutaminase: purQ.
Succinate semialdehyde <=> 2,4-Dihydroxyhept-2-enedioate. Succinate semialdehyde + Pyruvate <=> 2,4-Dihydroxyhept-2-enedioate (R01647, EC 4.1.2.52). Catalysed by 4-hydroxy-2-oxoheptanedioate aldolase: GP475_02990.
2-Methylprop-2-enoyl-CoA <=> (S)-3-Hydroxyisobutyryl-CoA. 2-Methylprop-2-enoyl-CoA + H2O <=> (S)-3-Hydroxyisobutyryl-CoA (R04224, EC 4.2.1.17). Catalysed by enoyl-CoA hydratase: GP475_00610.
(S)-3-Hydroxyisobutyrate <=> (S)-Methylmalonate semialdehyde. (S)-3-Hydroxyisobutyrate + NAD+ <=> (S)-Methylmalonate semialdehyde + NADH + H+ (R05066, EC 1.1.1.31). Catalysed by 3-hydroxyisobutyrate dehydrogenase: mmsB (GP475_00565), GP475_08520.
(S)-Methylmalonate semialdehyde <=> Propanoyl-CoA. (S)-Methylmalonate semialdehyde + CoA + NAD+ <=> Propanoyl-CoA + CO2 + NADH + H+ (R00935, EC 1.2.1.27). Catalysed by malonate-semialdehyde dehydrogenase (acetylating) / methylmalonate-semialdehyde dehydrogenase: mmsA.
(S)-Methylmalonate semialdehyde <=> L-3-Aminoisobutanoate. L-3-Aminoisobutanoate + 2-Oxoglutarate <=> (S)-Methylmalonate semialdehyde + L-Glutamate (R04188, EC 2.6.1.22). Catalysed by 4-aminobutyrate aminotransferase / (S)-3-amino-2-methylpropionate transaminase / 5-aminovalerate transaminase: gabT.
D-Phenylalanine <=> Phenylpyruvate. D-Phenylalanine + H2O + Quinone <=> Phenylpyruvate + Ammonia + Hydroquinone (R01374, EC 1.4.5.1). Catalysed by D-amino-acid dehydrogenase: GP475_00300.
2,5-Dihydroxybenzoate <=> Maleylpyruvate. 2,5-Dihydroxybenzoate + Oxygen <=> Maleylpyruvate (R02656, EC 1.13.11.4). Catalysed by gentisate 1,2-dioxygenase: GP475_11595.
Maleylpyruvate <=> 3-Fumarylpyruvate (R03868, EC 5.2.1.4). Catalysed by maleylpyruvate isomerase: GP475_11605.
3-Fumarylpyruvate <=> Fumarate + Pyruvate. 3-Fumarylpyruvate + H2O <=> Fumarate + Pyruvate (R01085, EC 3.7.1.5). Catalysed by acylpyruvate hydrolase: GP475_04115, GP475_11600.
Mandelonitrile <=> Prunasin. Prunasin + H2O <=> Mandelonitrile + D-Glucose (R02558, EC 3.2.1.21). Catalysed by beta-glucosidase: GP475_10090.
Prunasin <=> Amygdalin. Prunasin + D-Glucose <=> Amygdalin + H2O (R02985, EC 3.2.1.21). Catalysed by beta-glucosidase: GP475_10090.
Quercetin <=> Isoquercitrin. Isoquercitrin + H2O <=> Quercetin + beta-D-Glucose (R13065, EC 3.2.1.21). Catalysed by beta-glucosidase: GP475_10090.
D-Fructose 6-phosphate <=> D-Fructose 1,6-bisphosphate. Diphosphate + D-Fructose 6-phosphate <=> Orthophosphate + D-Fructose 1,6-bisphosphate (R00764, EC 2.7.1.90). Catalysed by ATP-dependent phosphofructokinase / diphosphate-dependent phosphofructokinase: GP475_05075.
GTP <=> Guanosine 3'-diphosphate 5'-triphosphate. ATP + GTP <=> AMP + Guanosine 3'-diphosphate 5'-triphosphate (R00429, EC 2.7.6.5). Catalysed by GTP diphosphokinase / guanosine-3',5'-bis(diphosphate) 3'-diphosphatase: GP475_06480.
Guanosine 3'-diphosphate 5'-triphosphate <=> Guanosine 3',5'-bis(diphosphate). Guanosine 3'-diphosphate 5'-triphosphate + H2O <=> Guanosine 3',5'-bis(diphosphate) + Orthophosphate (R03409, EC 3.6.1.11, 3.6.1.40). Catalysed by exopolyphosphatase / guanosine-5'-triphosphate,3'-diphosphate pyrophosphatase: GP475_01865, GP475_04190.
Guanosine 3',5'-bis(diphosphate) <=> GDP. Guanosine 3',5'-bis(diphosphate) + H2O <=> GDP + Diphosphate (R00336, EC 3.1.7.2). Catalysed by GTP diphosphokinase / guanosine-3',5'-bis(diphosphate) 3'-diphosphatase: GP475_06480.
GDP <=> GTP. GTP + Pyruvate <=> GDP + Phosphoenolpyruvate (R00430, EC 2.7.1.40). Catalysed by pyruvate kinase: pyk.
GTP <=> 3',5'-Cyclic GMP. GTP <=> 3',5'-Cyclic GMP + Diphosphate (R00434, EC 4.6.1.1). Catalysed by adenylate cyclase: GP475_01575.
Guanosine <=> Guanine. Guanosine + H2O <=> Guanine + D-Ribose (R01677, EC 3.2.2.1). Catalysed by purine nucleosidase: GP475_01195.
Guanine <=> GMP. GMP + Diphosphate <=> Guanine + 5-Phospho-alpha-D-ribose 1-diphosphate (R01229, EC 2.4.2.8). Catalysed by hypoxanthine phosphoribosyltransferase: hpt (GP475_10720).
Xanthosine <=> Xanthine. Xanthosine + H2O <=> Xanthine + D-Ribose (R02143, EC 3.2.2.1). Catalysed by purine nucleosidase: GP475_01195.
Xanthine <=> Xanthosine 5'-phosphate. Xanthosine 5'-phosphate + Diphosphate <=> Xanthine + 5-Phospho-alpha-D-ribose 1-diphosphate (R02142, EC 2.4.2.8). Catalysed by hypoxanthine phosphoribosyltransferase: hpt.
Xanthosine 5'-phosphate <=> Xanthosine. Xanthosine 5'-phosphate + H2O <=> Xanthosine + Orthophosphate (R02719, EC 3.1.3.5). Catalysed by 5'-nucleotidase: GP475_08205.
Xanthosine <=> Xanthine. Xanthosine + Orthophosphate <=> Xanthine + alpha-D-Ribose 1-phosphate (R02297, EC 2.4.2.1). Catalysed by purine-nucleoside phosphorylase: deoD.
dGTP <=> dGMP. dGTP + H2O <=> dGMP + Diphosphate (R01855, EC 3.6.1.-). Catalysed by XTP/dITP diphosphohydrolase: rdgB (GP475_09775).
dGTP <=> Deoxyguanosine. dGTP + H2O <=> Deoxyguanosine + Triphosphate (R01856, EC 3.1.5.1). Catalysed by dGTPase: GP475_08260.
Deoxyguanosine <=> dGMP. dGMP + H2O <=> Deoxyguanosine + Orthophosphate (R01968, EC 3.1.3.5). Catalysed by 5'-nucleotidase: GP475_08205.
Deoxyguanosine <=> Guanine. Deoxyguanosine + Orthophosphate <=> Guanine + 2-Deoxy-D-ribose 1-phosphate (R01969, EC 2.4.2.1). Catalysed by purine-nucleoside phosphorylase: deoD.
Dihydrofolate <=> Folate. Dihydrofolate + NAD+ <=> Folate + NADH + H+ (R02235, EC 1.5.1.3). Catalysed by dihydrofolate reductase: GP475_03710.
Folate <=> Tetrahydrofolate. Tetrahydrofolate + 2 NAD+ <=> Folate + 2 NADH + 2 H+ (R00937, EC 1.5.1.3). Catalysed by dihydrofolate reductase: GP475_03710.
Tetrahydrofolate <=> 10-Formyltetrahydrofolate. L-Methionyl-tRNA + 10-Formyltetrahydrofolate <=> Tetrahydrofolate + N-Formylmethionyl-tRNA (R03940, EC 2.1.2.9). Catalysed by methionyl-tRNA formyltransferase: GP475_06275.
Tetrahydrofolate <=> 5,10-Methenyltetrahydrofolate. 5'-Phosphoribosylglycinamide + 5,10-Methenyltetrahydrofolate + H2O <=> 5'-Phosphoribosyl-N-formylglycinamide + Tetrahydrofolate (R04326, EC 2.1.2.2). Catalysed by phosphoribosylglycinamide formyltransferase 1: GP475_03785.
Folate <=> Tetrahydrofolate. Tetrahydrofolate + 2 NADP+ <=> Folate + 2 NADPH + 2 H+ (R00940, EC 1.5.1.3). Catalysed by dihydrofolate reductase: GP475_03710.
Dihydrofolate <=> Folate. Dihydrofolate + NADP+ <=> Folate + NADPH + H+ (R02236, EC 1.5.1.3). Catalysed by dihydrofolate reductase: GP475_03710.
L-Methionine <=> Methanethiol. O-Acetyl-L-homoserine + Methanethiol <=> L-Methionine + Acetate (R00651, EC 2.5.1.49). Catalysed by O-acetylhomoserine (thiol)-lyase: GP475_02885.
Thiosulfate <=> Sulfite. Thiosulfate + Cyanide ion <=> Sulfite + Thiocyanate (R01931, EC 2.8.1.1). Catalysed by thiosulfate/3-mercaptopyruvate sulfurtransferase: GP475_03035, GP475_08070, GP475_11125.
Adenylyl sulfate <=> P1,P4-Bis(5'-adenosyl)tetraphosphate. Adenylyl sulfate + ATP <=> Sulfate + P1,P4-Bis(5'-adenosyl)tetraphosphate (R01618, EC 2.7.7.53). Catalysed by ATP adenylyltransferase: GP475_06565.
Adenosine <=> Adenine. Adenosine + H2O <=> Adenine + D-Ribose (R01245, EC 3.2.2.1). Catalysed by purine nucleosidase: GP475_01195.
Adenosine <=> Adenine. Adenosine + Orthophosphate <=> Adenine + alpha-D-Ribose 1-phosphate (R01561, EC 2.4.2.1). Catalysed by purine-nucleoside phosphorylase: deoD; purine-nucleoside/S-methyl-5'-thioadenosine phosphorylase / adenosine deaminase: pgeF.
AMP <=> Adenine. AMP + Diphosphate <=> Adenine + 5-Phospho-alpha-D-ribose 1-diphosphate (R00190, EC 2.4.2.7). Catalysed by adenine phosphoribosyltransferase: GP475_06485.
P1,P4-Bis(5'-adenosyl)tetraphosphate <=> ADP. ADP + ATP <=> Orthophosphate + P1,P4-Bis(5'-adenosyl)tetraphosphate (R00126, EC 2.7.7.53). Catalysed by ATP adenylyltransferase: GP475_06565.
ATP <=> 3',5'-Cyclic AMP. ATP <=> 3',5'-Cyclic AMP + Diphosphate (R00089, EC 4.6.1.1). Catalysed by adenylate cyclase: GP475_01575.
dATP <=> dADP. dATP + Pyruvate <=> dADP + Phosphoenolpyruvate (R01138, EC 2.7.1.40). Catalysed by pyruvate kinase: pyk.
dADP <=> dAMP. ATP + dAMP <=> ADP + dADP (R01547, EC 2.7.4.3). Catalysed by adenylate kinase: GP475_02465.
dAMP <=> Deoxyadenosine. dAMP + H2O <=> Deoxyadenosine + Orthophosphate (R02088, EC 3.1.3.5). Catalysed by 5'-nucleotidase: GP475_08205.
Deoxyadenosine <=> Adenine. Deoxyadenosine + Orthophosphate <=> Adenine + 2-Deoxy-D-ribose 1-phosphate (R02557, EC 2.4.2.1). Catalysed by purine-nucleoside phosphorylase: deoD.
1-(5'-Phosphoribosyl)-5-amino-4-imidazolecarboxamide <=> 5-Amino-4-imidazolecarboxyamide. 1-(5'-Phosphoribosyl)-5-amino-4-imidazolecarboxamide + Diphosphate <=> 5-Amino-4-imidazolecarboxyamide + 5-Phospho-alpha-D-ribose 1-diphosphate (R04378, EC 2.4.2.7). Catalysed by adenine phosphoribosyltransferase: GP475_06485.
Inosine <=> Hypoxanthine. Inosine + H2O <=> Hypoxanthine + D-Ribose (R01770, EC 3.2.2.1, 3.2.2.2). Catalysed by purine nucleosidase: GP475_01195; inosine/uridine nucleosidase: rihB (GP475_00525).
Hypoxanthine <=> Deoxyinosine. Deoxyinosine + Orthophosphate <=> Hypoxanthine + 2-Deoxy-D-ribose 1-phosphate (R02748, EC 2.4.2.1). Catalysed by purine-nucleoside phosphorylase: deoD.
IMP <=> Hypoxanthine. IMP + Diphosphate <=> Hypoxanthine + 5-Phospho-alpha-D-ribose 1-diphosphate (R01132, EC 2.4.2.8). Catalysed by hypoxanthine phosphoribosyltransferase: hpt.
IMP <=> GMP. IMP + Ammonia + NADP+ <=> GMP + NADPH + H+ (R01134, EC 1.7.1.7). Catalysed by GMP reductase: GP475_04410.
Dimethylallyl diphosphate <=> tRNA containing 6-isopentenyladenosine. Dimethylallyl diphosphate + tRNA adenine <=> Diphosphate + tRNA containing 6-isopentenyladenosine (R01122, EC 2.5.1.75). Catalysed by tRNA dimethylallyltransferase: miaA (GP475_06945).
3-Methyl-2-oxobutanoic acid <=> L-Valine. L-Valine + Pyruvate <=> 3-Methyl-2-oxobutanoic acid + L-Alanine (R01215, EC 2.6.1.66). Catalysed by alanine-synthesizing transaminase: GP475_11270.
2-Oxobutanoate <=> Propanoyl-CoA. 2-Oxobutanoate + CoA <=> Propanoyl-CoA + Formate (R06987, EC 2.3.1.54). Catalysed by formate C-acetyltransferase: GP475_05755.
D-Fructose 1-phosphate <=> Glycerone phosphate. D-Fructose 1-phosphate <=> Glycerone phosphate + D-Glyceraldehyde (R02568, EC 4.1.2.13). Catalysed by fructose-bisphosphate aldolase, class I: GP475_11190; fructose-bisphosphate aldolase, class II: fbaA.
D-Fructose 1-phosphate <=> D-Fructose 1,6-bisphosphate. ATP + D-Fructose 1-phosphate <=> ADP + D-Fructose 1,6-bisphosphate (R13203, EC 2.7.1.56). Catalysed by 1-phosphofructokinase: GP475_06810.
D-Mannose <=> D-Mannose 6-phosphate. Protein N(pi)-phospho-L-histidine + D-Mannose <=> Protein histidine + D-Mannose 6-phosphate (R02630, EC 2.7.1.191). Catalysed by mannose PTS system EIIBCA component: GP475_11750.
D-Fructose <=> D-Fructose 1-phosphate. Protein N(pi)-phospho-L-histidine + D-Fructose <=> Protein histidine + D-Fructose 1-phosphate (R03232, EC 2.7.1.202). Catalysed by fructose PTS system EIIBC or EIIC component: GP475_06815.
beta-D-Glucose <=> beta-D-Glucose 6-phosphate. ATP + beta-D-Glucose <=> ADP + beta-D-Glucose 6-phosphate (R01600, EC 2.7.1.2). Catalysed by glucokinase: GP475_00360, GP475_07940.
beta-D-Glucose <=> beta-D-Glucose 6-phosphate. Polyphosphate + beta-D-Glucose <=> Polyphosphate + beta-D-Glucose 6-phosphate (R02187, EC 2.7.1.63). Catalysed by polyphosphate glucokinase: GP475_06690.
alpha-D-Glucose <=> Dextrin. Dextrin + H2O <=> D-Glucose + Dextrin (R01791, EC 3.2.1.10). Catalysed by oligo-1,6-glucosidase: GP475_11500.
CTP <=> CMP. CTP + H2O <=> CMP + Diphosphate (R00515, EC 3.6.1.-). Catalysed by nucleoside triphosphate pyrophosphatase: GP475_03055.
CMP <=> Cytidine. CMP + H2O <=> Cytidine + Orthophosphate (R00511, EC 3.1.3.5). Catalysed by 5'-nucleotidase: GP475_08205.
Cytidine <=> Uridine. Cytidine + H2O <=> Uridine + Ammonia (R01878, EC 3.5.4.5). Catalysed by cytidine deaminase: GP475_07425.
Uridine <=> Uracil. Uridine + H2O <=> Uracil + D-Ribose (R01080, EC 3.2.2.3). Catalysed by inosine/uridine nucleosidase: rihB.
dCTP <=> dUTP. dCTP + H2O <=> dUTP + Ammonia (R02325, EC 3.5.4.13). Catalysed by dCTP deaminase: GP475_11285.
dUDP <=> dUMP. ATP + dUMP <=> ADP + dUDP (R02098, EC 2.7.4.9). Catalysed by dTMP kinase: GP475_03200.
L-Serine <=> Dehydroalanine. L-Serine <=> Dehydroalanine + H2O (R00590, EC 4.3.1.17). Catalysed by L-serine dehydratase: GP475_06450.
L-Serine <=> 5,10-Methylenetetrahydromethanopterin. L-Serine + 5,6,7,8-Tetrahydromethanopterin <=> 5,10-Methylenetetrahydromethanopterin + Glycine + H2O (R09099, EC 2.1.2.1). Catalysed by glycine hydroxymethyltransferase: GP475_04270.
Uroporphyrinogen I <=> Coproporphyrinogen I. Uroporphyrinogen I <=> Coproporphyrinogen I + 4 CO2 (R04972, EC 4.1.1.37). Catalysed by uroporphyrinogen decarboxylase: hemE.
Heme <=> Heme O. Heme + H2O + trans,trans-Farnesyl diphosphate <=> Heme O + Diphosphate (R07411, EC 2.5.1.141). Catalysed by heme o synthase: GP475_06165.
Heme O <=> Heme A. Heme O + H2O + 2 Acceptor <=> Heme A + 2 Reduced acceptor (R07412, EC 1.17.99.9). Catalysed by heme a synthase: GP475_06155.
Hydroxyproline <=> L-1-Pyrroline-3-hydroxy-5-carboxylate. Hydroxyproline + NAD+ <=> L-1-Pyrroline-3-hydroxy-5-carboxylate + NADH + H+ (R03291, EC 1.5.1.2). Catalysed by pyrroline-5-carboxylate reductase: proC.
Hydroxyproline <=> L-1-Pyrroline-3-hydroxy-5-carboxylate. Hydroxyproline + NADP+ <=> L-1-Pyrroline-3-hydroxy-5-carboxylate + NADPH + H+ (R03293, EC 1.5.1.2). Catalysed by pyrroline-5-carboxylate reductase: proC.
alpha-D-Ribose 1-phosphate <=> D-Ribose 5-phosphate (R01057, EC 5.4.2.2). Catalysed by phosphoglucomutase: GP475_09955.
UMP <=> UTP. UTP + H2O <=> UMP + Diphosphate (R00662, EC 3.6.1.-). Catalysed by nucleoside triphosphate pyrophosphatase: GP475_03055.
UMP <=> Uridine. UMP + H2O <=> Uridine + Orthophosphate (R00963, EC 3.1.3.5). Catalysed by 5'-nucleotidase: GP475_08205.
UMP <=> Uracil. UMP + Diphosphate <=> Uracil + 5-Phospho-alpha-D-ribose 1-diphosphate (R00966, EC 2.4.2.9). Catalysed by uracil phosphoribosyltransferase: GP475_02945; pyrimidine operon attenuation protein / uracil phosphoribosyltransferase: pyrR (GP475_06345).
Thiamin diphosphate <=> Thiamin monophosphate. Thiamin diphosphate + H2O <=> Thiamin monophosphate + Orthophosphate (R00615, EC 3.6.1.-). Catalysed by ribosome biogenesis GTPase / thiamine phosphate phosphatase: rsgA.
Thiamin diphosphate <=> Thiamin triphosphate. Thiamin diphosphate + ADP <=> Thiamin triphosphate + AMP (R11319, EC 2.7.4.3). Catalysed by adenylate kinase: GP475_02465.
Inositol 1-phosphate <=> myo-Inositol. Inositol 1-phosphate + H2O <=> myo-Inositol + Orthophosphate (R01185, EC 3.1.3.25). Catalysed by myo-inositol-1(or 4)-monophosphatase: GP475_06685, GP475_07575.
1-Phosphatidyl-D-myo-inositol <=> Phosphatidyl-myo-inositol monomannoside. GDP-D-mannose + 1-Phosphatidyl-D-myo-inositol <=> GDP + Phosphatidyl-myo-inositol monomannoside (R12038, EC 2.4.1.345). Catalysed by phosphatidyl-myo-inositol alpha-mannosyltransferase: GP475_06550.
Triacylated phosphatidyl-myo-inositol monomannoside <=> Triacylated phosphatidyl-myo-inositol dimannoside. GDP-D-mannose + Triacylated phosphatidyl-myo-inositol monomannoside <=> GDP + Triacylated phosphatidyl-myo-inositol dimannoside (R12041, EC 2.4.1.346). Catalysed by phosphatidyl-myo-inositol dimannoside synthase: GP475_07945.
Phosphatidyl-myo-inositol monomannoside <=> Phosphatidyl-myo-inositol dimannoside. GDP-D-mannose + Phosphatidyl-myo-inositol monomannoside <=> GDP + Phosphatidyl-myo-inositol dimannoside (R12040, EC 2.4.1.346). Catalysed by phosphatidyl-myo-inositol dimannoside synthase: GP475_07945.
4-Hydroxybenzoate <=> 3,4-Dihydroxybenzoate. 4-Hydroxybenzoate + Oxygen + NADPH + H+ <=> 3,4-Dihydroxybenzoate + NADP+ + H2O (R01298, EC 1.14.13.2). Catalysed by p-hydroxybenzoate 3-monooxygenase: GP475_09300.
2-Polyprenyl-6-methoxy-1,4-benzoquinone <=> 2-Polyprenyl-3-methyl-6-methoxy-1,4-benzoquinone. 2-Polyprenyl-6-methoxy-1,4-benzoquinone + S-Adenosyl-L-methionine <=> 2-Polyprenyl-3-methyl-6-methoxy-1,4-benzoquinone + S-Adenosyl-L-homocysteine (R08774). Catalysed by demethylmenaquinone methyltransferase / 2-methoxy-6-polyprenyl-1,4-benzoquinol methylase: GP475_02055.
meso-2,6-Diaminoheptanedioate <=> UDP-N-acetylmuramoyl-L-alanyl-gamma-D-glutamyl-meso-2,6-diaminopimelate. ATP + UDP-N-acetylmuramoyl-L-alanyl-D-glutamate + meso-2,6-Diaminoheptanedioate <=> ADP + Orthophosphate + UDP-N-acetylmuramoyl-L-alanyl-gamma-D-glutamyl-meso-2,6-diaminopimelate (R02788, EC 6.3.2.13). Catalysed by UDP-N-acetylmuramoyl-L-alanyl-D-glutamate--2,6-diaminopimelate ligase: GP475_07860.
UDP-N-acetylmuramoyl-L-alanyl-gamma-D-glutamyl-meso-2,6-diaminopimelate <=> UDP-N-acetylmuramoyl-L-alanyl-D-glutamyl-6-carboxy-L-lysyl-D-alanyl-D-alanine. ATP + UDP-N-acetylmuramoyl-L-alanyl-gamma-D-glutamyl-meso-2,6-diaminopimelate + D-Alanyl-D-alanine <=> ADP + Orthophosphate + UDP-N-acetylmuramoyl-L-alanyl-D-glutamyl-6-carboxy-L-lysyl-D-alanyl-D-alanine (R04617, EC 6.3.2.10). Catalysed by UDP-N-acetylmuramoyl-tripeptide--D-alanyl-D-alanine ligase: murF (GP475_07855).
UDP-N-acetylmuramoyl-L-alanyl-D-glutamyl-6-carboxy-L-lysyl-D-alanyl-D-alanine <=> Undecaprenyl-diphospho-N-acetylmuramoyl-L-alanyl-D-glutamyl-meso-2,6-diaminopimeloyl-D-alanyl-D-alanine. UDP-N-acetylmuramoyl-L-alanyl-D-glutamyl-6-carboxy-L-lysyl-D-alanyl-D-alanine + di-trans,poly-cis-Undecaprenyl phosphate <=> UMP + Undecaprenyl-diphospho-N-acetylmuramoyl-L-alanyl-D-glutamyl-meso-2,6-diaminopimeloyl-D-alanyl-D-alanine (R05630, EC 2.7.8.13). Catalysed by phospho-N-acetylmuramoyl-pentapeptide-transferase: GP475_07850.
Undecaprenyl-diphospho-N-acetylmuramoyl-L-alanyl-D-glutamyl-meso-2,6-diaminopimeloyl-D-alanyl-D-alanine <=> Undecaprenyl-diphospho-N-acetylmuramoyl-(N-acetylglucosamine)-L-alanyl-D-glutamyl-meso-2,6-diaminopimeloyl-D-alanyl-D-alanine. Undecaprenyl-diphospho-N-acetylmuramoyl-L-alanyl-D-glutamyl-meso-2,6-diaminopimeloyl-D-alanyl-D-alanine + UDP-N-acetyl-alpha-D-glucosamine <=> Undecaprenyl-diphospho-N-acetylmuramoyl-(N-acetylglucosamine)-L-alanyl-D-glutamyl-meso-2,6-diaminopimeloyl-D-alanyl-D-alanine + UDP (R05032, EC 2.4.1.227). Catalysed by UDP-N-acetylglucosamine--N-acetylmuramyl-(pentapeptide) pyrophosphoryl-undecaprenol N-acetylglucosamine transferase: murG (GP475_07835).
Sucrose <=> D-Glucose + D-Fructose. Sucrose + H2O <=> D-Fructose + D-Glucose (R00801, EC 3.2.1.10, 3.2.1.26). Catalysed by oligo-1,6-glucosidase: GP475_11500; beta-fructofuranosidase: GP475_04585.
UDP-glucose <=> alpha,alpha'-Trehalose 6-phosphate. UDP-glucose + alpha-D-Glucose 6-phosphate <=> UDP + alpha,alpha'-Trehalose 6-phosphate (R02737, EC 2.4.1.15). Catalysed by trehalose 6-phosphate synthase: GP475_10430.
alpha,alpha'-Trehalose 6-phosphate <=> alpha,alpha-Trehalose. alpha,alpha'-Trehalose 6-phosphate + H2O <=> alpha,alpha-Trehalose + Orthophosphate (R02778, EC 3.1.3.12). Catalysed by trehalose 6-phosphate phosphatase: otsB (GP475_10440).
Cellobiose <=> D-Glucose. Cellobiose + H2O <=> 2 D-Glucose (R00306, EC 3.2.1.21). Catalysed by beta-glucosidase: GP475_10090.
Cellodextrin <=> Cellobiose. Cellodextrin + (n-2) H2O <=> (n-2) D-Glucose + Cellobiose (R02887, EC 3.2.1.21). Catalysed by beta-glucosidase: GP475_10090.
beta-D-Glucoside <=> D-Glucose. beta-D-Glucoside + H2O <=> D-Glucose + ROH (R03527, EC 3.2.1.21). Catalysed by beta-glucosidase: GP475_10090.
L-Arabinose <=> L-Ribulose (R01761, EC 5.3.1.4). Catalysed by L-arabinose isomerase: araA (GP475_09195).
O-Succinyl-L-homoserine <=> 2-Oxobutanoate. O-Succinyl-L-homoserine + H2O <=> 2-Oxobutanoate + Succinate + Ammonia (R00999, EC 2.5.1.48). Catalysed by cystathionine gamma-synthase: GP475_09525.
O-Succinyl-L-homoserine <=> L-Homocysteine. O-Succinyl-L-homoserine + Hydrogen sulfide <=> L-Homocysteine + Succinate (R01288, EC 2.5.1.48). Catalysed by cystathionine gamma-synthase: GP475_09525.
Toluate <=> cis-1,2-Dihydroxy-4-methylcyclohexa-3,5-diene-1-carboxylate. Toluate + Oxygen + NADPH + H+ <=> cis-1,2-Dihydroxy-4-methylcyclohexa-3,5-diene-1-carboxylate + NADP+ (R05291, EC 1.14.12.-). Catalysed by benzoate/toluate 1,2-dioxygenase subunit alpha: benA; benzoate/toluate 1,2-dioxygenase subunit beta: benB; benzoate/toluate 1,2-dioxygenase reductase component: GP475_09405.
cis-1,2-Dihydroxy-4-methylcyclohexa-3,5-diene-1-carboxylate <=> 4-Methylcatechol. cis-1,2-Dihydroxy-4-methylcyclohexa-3,5-diene-1-carboxylate + NADP+ <=> 4-Methylcatechol + CO2 + NADPH + H+ (R05293, EC 1.3.1.67). Catalysed by dihydroxycyclohexadiene carboxylate dehydrogenase: GP475_09410.
3-Hydroxyanthranilate <=> Cinnavalininate. 2 3-Hydroxyanthranilate + 4 Oxygen <=> Cinnavalininate + 2 Superoxide + 2 Hydrogen peroxide + 2 H+ (R02670, EC 1.11.1.6). Catalysed by catalase: GP475_01390.
Nicotinate D-ribonucleotide <=> Nicotinate. Nicotinate D-ribonucleotide + Diphosphate + ADP + Orthophosphate <=> Nicotinate + 5-Phospho-alpha-D-ribose 1-diphosphate + ATP + H2O + H+ (R01724, EC 6.3.4.21). Catalysed by nicotinate phosphoribosyltransferase: GP475_09810.
Nicotinate <=> Nicotinamide. Nicotinamide + H2O <=> Nicotinate + Ammonia (R01268, EC 3.5.1.19). Catalysed by nicotinamidase/pyrazinamidase: GP475_09725.
Nicotinate D-ribonucleotide <=> Deamino-NAD+. Deamino-NAD+ + H2O <=> AMP + Nicotinate D-ribonucleotide (R03004, EC 3.6.1.22). Catalysed by NAD+ diphosphatase: GP475_03375.
Nicotinate D-ribonucleotide <=> Nicotinate D-ribonucleoside. Nicotinate D-ribonucleotide + H2O <=> Nicotinate D-ribonucleoside + Orthophosphate (R03346, EC 3.1.3.5). Catalysed by 5'-nucleotidase: GP475_08205.
Nicotinate D-ribonucleoside <=> Nicotinate. Nicotinate D-ribonucleoside + Orthophosphate <=> Nicotinate + alpha-D-Ribose 1-phosphate + H+ (R02295, EC 2.4.2.1). Catalysed by purine-nucleoside phosphorylase: deoD.
NAD+ <=> NADP+. ATP + NAD+ <=> ADP + NADP+ (R00104, EC 2.7.1.23). Catalysed by NAD+ kinase: GP475_05585.
NAD+ <=> Nicotinamide. NAD+ + Histone N6-acetyl-L-lysine + H2O <=> Nicotinamide + Histone-L-lysine + O-Acetyl-ADP-ribose + H+ (R10633, EC 2.3.1.286). Catalysed by NAD-dependent protein deacetylase/lipoamidase: GP475_00745.
NAD+ <=> Nicotinamide. NAD+ + Protein N6-acetyl-L-lysine + H2O <=> Nicotinamide + Protein lysine + O-Acetyl-ADP-ribose + H+ (R10634, EC 2.3.1.286). Catalysed by NAD-dependent protein deacetylase/lipoamidase: GP475_00745.
NAD+ <=> NADP+. NADPH + NAD+ + H+ <=> NADP+ + NADH + H+ (R13176, EC 7.1.1.1). Catalysed by proton-translocating NAD(P)+ transhydrogenase subunit alpha: GP475_10095; proton-translocating NAD(P)+ transhydrogenase subunit beta: pntB (GP475_10100).
dGDP <=> dGTP. dGTP + Pyruvate <=> dGDP + Phosphoenolpyruvate (R01858, EC 2.7.1.40). Catalysed by pyruvate kinase: pyk.
dGDP <=> dGMP. ATP + dGMP <=> ADP + dGDP (R02090, EC 2.7.4.8). Catalysed by guanylate kinase: GP475_06310.
L-Alanine <=> D-Alanine (R00401, EC 5.1.1.1). Catalysed by alanine racemase: GP475_02685.
(1R,6S)-1,6-Dihydroxycyclohexa-2,4-diene-1-carboxylate <=> Benzoate. Benzoate + NADPH + H+ + Oxygen <=> (1R,6S)-1,6-Dihydroxycyclohexa-2,4-diene-1-carboxylate + NADP+ (R05622, EC 1.14.12.10). Catalysed by benzoate/toluate 1,2-dioxygenase subunit alpha: benA; benzoate/toluate 1,2-dioxygenase subunit beta: benB; benzoate/toluate 1,2-dioxygenase reductase component: GP475_09405.
Formate <=> CO2. Formate + NAD+ <=> H+ + CO2 + NADH (R00519, EC 1.17.1.9). Catalysed by formate dehydrogenase major subunit: GP475_04415, GP475_04420; formate dehydrogenase iron-sulfur subunit: GP475_04425.
Indole <=> L-Tryptophan. L-Serine + Indole <=> L-Tryptophan + H2O (R00674, EC 4.2.1.20). Catalysed by tryptophan synthase alpha chain: trpA; tryptophan synthase beta chain: trpB.
3-Dehydroshikimate <=> Shikimate. Shikimate + NAD+ <=> 3-Dehydroshikimate + NADH + H+ (R06847, EC 1.1.1.24). Catalysed by quinate/shikimate dehydrogenase (NAD+): GP475_09285.
Pyridoxamine phosphate <=> Pyridoxamine. ATP + Pyridoxamine <=> ADP + Pyridoxamine phosphate (R02493, EC 2.7.1.35). Catalysed by pyridoxine kinase: thiD.
D-Gluconic acid <=> 6-Phospho-D-gluconate. ATP + D-Gluconic acid <=> ADP + 6-Phospho-D-gluconate (R01737, EC 2.7.1.12). Catalysed by gluconokinase: GP475_09720.
O-Phospho-L-serine <=> L-Cysteine. O-Phospho-L-serine + Hydrogen sulfide <=> L-Cysteine + Orthophosphate (R07274, EC 2.5.1.47). Catalysed by cysteine synthase: cysK.
Thymine <=> Thymidine. Thymidine + Orthophosphate <=> Thymine + 2-Deoxy-D-ribose 1-phosphate (R01570, EC 2.4.2.4). Catalysed by thymidine phosphorylase: GP475_07420.
dTTP <=> dTMP. dTTP + H2O <=> dTMP + Diphosphate (R11323, EC 3.6.1.-). Catalysed by nucleoside triphosphate pyrophosphatase: GP475_03055.
Thymidine <=> dTMP. dTMP + H2O <=> Thymidine + Orthophosphate (R01569, EC 3.1.3.5). Catalysed by 5'-nucleotidase: GP475_08205.
7,8-Diaminononanoate <=> 8-Amino-7-(carboxyamino)nonanoate. 7,8-Diaminononanoate + CO2 <=> 8-Amino-7-(carboxyamino)nonanoate (R12933, EC 6.3.3.3). Catalysed by dethiobiotin synthetase: bioD.
3-Oxopimeloyl-CoA <=> Glutaryl-CoA. 3-Oxopimeloyl-CoA + CoA <=> Glutaryl-CoA + Acetyl-CoA (R05586, EC 2.3.1.16). Catalysed by acetyl-CoA acyltransferase: GP475_10810.
Biotin <=> Biotinyl-5'-AMP. ATP + Biotin <=> Diphosphate + Biotinyl-5'-AMP (R01074, EC 6.3.4.15). Catalysed by BirA family transcriptional regulator, biotin operon repressor / biotin---[acetyl-CoA-carboxylase] ligase: GP475_03075.

Name of this pathway: Metabolic pathways - Corynebacterium poyangense
KEGG pathway cpoy01100
